One subsystem of SRR9206475.asm1 (Gibbons-Lab/2021_microbiome_course_data), a genome-scale metabolic model of an organism or community that the file does not name: 52 reactions and 50 genes.
The model file names no subsystems; reactions are grouped by the subsystem or pathway that their identifiers have in BiGG, VMH, KEGG or MetaCyc, so a group may be only a fragment of its pathway.

1. Arsenate reductase, EC 1.20.4.1
   Arsenate + 2 Reduced glutathione + 2 H+ => Arsenite + Oxidized glutathione + H2O  (cytosol)
   Genes: k141_358_66
   MetaNetX MNXR96113

2. Calcium / sodium antiporter (1:1)
   Calcium [cytosol] + Sodium [periplasm] <=> Calcium [periplasm] + Sodium [cytosol]
   Genes: k141_549_19
   Rhea 29255, 29256; MetaNetX MNXR96460

3. Chloride transport out via proton antiport (2:1) (periplasm)
   2 Chloride [cytosol] + H+ [periplasm] => 2 Chloride [periplasm] + H+ [cytosol]
   Genes: k141_825_249 or k141_849_36
   Rhea 29567, 29568; MetaNetX MNXR96796

4. Copper (Cu+2) ABC transporter (periplasm), EC 3.6.3.4
   ATP [cytosol] + Copper [cytosol] + H2O [cytosol] => ADP [cytosol] + Copper [periplasm] + H+ [cytosol] + Phosphate [cytosol]
   Genes: k141_547_60 or k141_812_55 or k141_825_33
   Rhea 10376, 10377; MetaNetX MNXR96950

5. 23dhbsz3  Fe III import
   2-3-dihydroxybenzoylserine trimer-Fe-III [extracellular space] + H+ [periplasm] => 2-3-dihydroxybenzoylserine trimer-Fe-III [periplasm] + H+ [cytosol]
   Genes: k141_714_115
   MetaNetX MNXR97373

6. 23dhbsz3 Fe III transport via ABC system periplasm
   ATP [cytosol] + 2-3-dihydroxybenzoylserine trimer-Fe-III [periplasm] + H2O [cytosol] => ADP [cytosol] + 2-3-dihydroxybenzoylserine trimer-Fe-III [cytosol] + H+ [cytosol] + Phosphate [cytosol]
   Genes: k141_727_39 and k141_727_40
   MetaNetX MNXR97371

7. Fe3dhbzs3 Fe III reduction and offloading
   FADH2 + 2 2-3-dihydroxybenzoylserine trimer-Fe-III => 2 2-3-dihydroxybenzoylserine trimer + FAD + 2 Fe2+ + 4 H+  (cytosol)
   MetaNetX MNXR99539

8. 23DHBS polymer hydrolase
   2-3-dihydroxybenzoylserine trimer + H2O => 2-3-dihydroxybenzoylserine dimer + 2,3-dihydroxybenzoylserine + H+  (cytosol)
   MetaNetX MNXR97376

9. 23DHBS polymer hydrolase
   2-3-dihydroxybenzoylserine dimer + H2O => 2 2,3-dihydroxybenzoylserine + H+  (cytosol)
   MetaNetX MNXR97375

10. Iron (II) transport via ABC system (periplasm)
   ATP [cytosol] + Fe2+ [periplasm] + H2O [cytosol] => ADP [cytosol] + Fe2+ [cytosol] + H+ [cytosol] + Phosphate [cytosol]
   Genes: k141_141_5 or k141_652_33
   MetaNetX MNXR99504

11. Iron (II) transport in via proton symport (periplasm)
   Fe2+ [periplasm] + H+ [periplasm] => Fe2+ [cytosol] + H+ [cytosol]
   Genes: k141_177_40
   Rhea 29579, 29580; MetaNetX MNXR99501

12. Iron transport from ferric-dicitrate via ABC system (periplasm)
   ATP [cytosol] + Fe(III)dicitrate [periplasm] + H2O [cytosol] => ADP [cytosol] + 2 Citrate [cytosol] + Iron (Fe3+) [cytosol] + H+ [cytosol] + Phosphate [cytosol]
   Genes: k141_294_154 or k141_727_39 or (k141_294_154 and k141_727_40) or (k141_727_40 and k141_798_38)
   MetaNetX MNXR99508

13. Fe-enterobactin transport via ABC system (periplasm), EC 3.6.3.34
   ATP [cytosol] + Fe-enterobactin [periplasm] + H2O [cytosol] => ADP [cytosol] + Fe-enterobactin [cytosol] + H+ [cytosol] + Phosphate [cytosol]
   Genes: (k141_294_154 and k141_727_40) or (k141_727_39 and k141_727_40)
   MetaNetX MNXR99546

14. Fe-enterobactin reduction (Fe(III)-unloading)
   FADH2 + 2 Fe-enterobactin => 2 Enterochelin + FAD + 2 Fe2+ + 2 H+  (cytosol)
   MetaNetX MNXR99543

15. Enterochelin transport (secretion periplasm)
   Enterochelin [periplasm] + H+ [periplasm] => Enterochelin [extracellular space] + H+ [cytosol]
   MetaNetX MNXR99548

16. Ferroxidase, EC 1.16.3.1
   4 Fe2+ + 4 H+ + O2 => 4 Iron (Fe3+) + 2 H2O  (periplasm)
   Rhea 11148, 11149; KEGG R00078; MetaNetX MNXR99561

17. Iron (III) transport via ABC system (periplasm to cytoplasm), EC 3.6.3.30
   ATP [cytosol] + Iron (Fe3+) [periplasm] + H2O [cytosol] => ADP [cytosol] + Iron (Fe3+) [cytosol] + H+ [cytosol] + Phosphate [cytosol]
   Genes: k141_534_18 or k141_798_38 or (k141_798_38 and k141_8_3)
   Rhea 12332, 12333; MetaNetX MNXR99525

18. Mercury (Hg+2) ABC transporter (periplasm)
   ATP [cytosol] + H2O [cytosol] + Mercury charged 2 [cytosol] => ADP [cytosol] + H+ [cytosol] + Mercury charged 2 [periplasm] + Phosphate [cytosol]
   Genes: k141_812_55
   MetaNetX MNXR100623

19. Magnesium (+2) transport in via diffusion
   Magnesium [periplasm] => Magnesium [cytosol]
   Genes: k141_303_3 or k141_825_171
   Rhea 29827, 29828; MetaNetX MNXR101507

20. Magnesium (Mg+2) ABC transporter (ubtake, periplasm), EC 3.6.3.2
   ATP [cytosol] + H2O [cytosol] + Magnesium [periplasm] => ADP [cytosol] + H+ [cytosol] + Magnesium [cytosol] + Phosphate [cytosol]
   Genes: k141_812_31 or (k141_303_3 and k141_358_80)
   Rhea 10260, 10261; MetaNetX MNXR101505

21. Manganese Mn2 transport via ABC system periplasm, EC 3.6.3.35
   ATP [cytosol] + H2O [cytosol] + Manganese [periplasm] => ADP [cytosol] + H+ [cytosol] + Manganese [cytosol] + Phosphate [cytosol]
   Genes: k141_107_21 or k141_652_33 or k141_873_4
   Rhea 17365, 17366; MetaNetX MNXR101680

22. Nitrious oxide transport (diffusion)
   Nitrous oxide [periplasm] <=> Nitrous oxide [cytosol]
   Genes: none (spontaneous)
   MetaNetX MNXR101797

23. Sodium transport out via proton antiport (cytoplasm to periplasm)
   H+ [periplasm] + Sodium [cytosol] => H+ [cytosol] + Sodium [periplasm]
   Genes: k141_605_22 or k141_818_71 or k141_857_12
   Rhea 29419, 29420; MetaNetX MNXR101803

24. Ammonia reversible transport (periplasm)
   Ammonium [periplasm] <=> Ammonium [cytosol]
   Genes: k141_897_50 (can also be spontaneous)
   Rhea 28747, 28748; MetaNetX MNXR101950

25. O2 transport via diffusion (periplasm)
   O2 [periplasm] <=> O2 [cytosol]
   Genes: none (spontaneous)
   MetaNetX MNXR102090

26. Phosphate export via facillated diffusion (periplasm)
   Phosphate [cytosol] => Phosphate [periplasm]
   Genes: k141_812_44

27. Phosphate transport via ABC system (uptake, periplasm), EC 3.6.3.27
   ATP [cytosol] + H2O [cytosol] + Phosphate [periplasm] => ADP [cytosol] + H+ [cytosol] + 2 Phosphate [cytosol]
   Genes: k141_281_13 and k141_281_14 and k141_281_15
   Rhea 24440, 24441; MetaNetX MNXR102870

28. Salmochelin S4 Fe III transport via ABC system periplasm
   ATP [cytosol] + H2O [cytosol] + Salmochelin-S4-Fe-III [periplasm] => ADP [cytosol] + H+ [cytosol] + Phosphate [cytosol] + Salmochelin-S4-Fe-III [cytosol]
   Genes: k141_727_39 and k141_727_40
   MetaNetX MNXR104256

29. Salmochelin S4 Fe III reduction Fe III unloading
   FADH2 + 2 Salmochelin-S4-Fe-III => FAD + 2 Fe2+ + 4 H+ + 2 Salmochelin-S4  (cytosol)
   MetaNetX MNXR104253

30. Salmochelin S4 transport secretion periplasm
   H+ [periplasm] + Salmochelin-S4 [periplasm] => H+ [cytosol] + Salmochelin-S4 [extracellular space]
   MetaNetX MNXR104261

31. Selenite transport via diffusion, cytosol
   Selenite [extracellular space] <=> Selenite [cytosol]
   Rhea 34891, 34892; MetaNetX MNXR104325

32. Selenatenate transport via ABC system (periplasm)
   ATP [cytosol] + H2O [cytosol] + Selenate [periplasm] => ADP [cytosol] + H+ [cytosol] + Phosphate [cytosol] + Selenate [cytosol]
   Genes: k141_798_38 or k141_8_3

33. SELt
   Selenate [extracellular space] <=> Selenate [cytosol]

34. Selenate transport via proton symport (periplasm)
   2 H+ [periplasm] + Selenate [periplasm] => 2 H+ [cytosol] + Selenate [cytosol]
   Genes: k141_8_3
   MetaNetX MNXR104328

35. Selenite ABC transporter (periplasm)
   ATP [cytosol] + H2O [cytosol] + Selenite [periplasm] => ADP [cytosol] + H+ [cytosol] + Phosphate [cytosol] + Selenite [cytosol]
   Genes: k141_8_3

36. Selenite transport via proton symport (periplasm)
   H+ [periplasm] + Selenite [periplasm] => H+ [cytosol] + Selenite [cytosol]
   Genes: k141_8_3
   MetaNetX MNXR104445

37. Sulfate transport in via proton symport (periplasm to cytoplasm)
   H+ [periplasm] + Sulfate [periplasm] => H+ [cytosol] + Sulfate [cytosol]
   Genes: k141_471_35
   Rhea 28574, 28575; MetaNetX MNXR104466

38. Sulfate transport via ABC system (periplasm), EC 3.6.3.25
   ATP [cytosol] + H2O [cytosol] + Sulfate [periplasm] => ADP [cytosol] + H+ [cytosol] + Phosphate [cytosol] + Sulfate [cytosol]
   Genes: k141_281_14 or k141_598_8 or k141_798_38 or k141_857_49 or k141_8_3 or (k141_281_14 and k141_857_49)
   Rhea 10192, 10193; MetaNetX MNXR104655

39. Thiosulfate transport via ABC system (periplasm), EC 3.6.3.25
   ATP [cytosol] + H2O [cytosol] + Thiosulfate [periplasm] => ADP [cytosol] + H+ [cytosol] + Phosphate [cytosol] + Thiosulfate [cytosol]
   Genes: k141_598_8 or k141_798_38 or k141_8_3
   Rhea 29871, 29872; MetaNetX MNXR104964

40. Cadmium (Cd+2) ABC transporter (periplasm), EC 3.6.3.3, 3.6.3.46
   ATP [cytosol] + Cadmium [cytosol] + H2O [cytosol] => ADP [cytosol] + Cadmium [periplasm] + H+ [cytosol] + Phosphate [cytosol]
   Genes: k141_812_55
   Rhea 12132, 12133; MetaNetX MNXR96495

41. Cadmium (+2) transport in via permease (no H+)
   Cadmium [periplasm] => Cadmium [cytosol]
   Rhea 28707, 28708; MetaNetX MNXR96499

42. Cobalt (Co+2) ABC transporter (periplasm)
   ATP [cytosol] + Co2+ [cytosol] + H2O [cytosol] => ADP [cytosol] + Co2+ [periplasm] + H+ [cytosol] + Phosphate [cytosol]
   Genes: k141_798_38 or k141_812_55
   Rhea 32779, 32780; MetaNetX MNXR96819

43. Cobalt transport in via permease (no H+)
   Co2+ [periplasm] => Co2+ [cytosol]
   Genes: k141_825_171
   Rhea 28578, 28579; MetaNetX MNXR96821

44. Cobalt II transport via ABC system periplasm I
   ATP [cytosol] + Co2+ [periplasm] + H2O [cytosol] => ADP [cytosol] + Co2+ [cytosol] + H+ [cytosol] + Phosphate [cytosol]
   Genes: k141_798_38
   Rhea 32779, 32780; MetaNetX MNXR96862

45. Potassium ABC transporter (periplasm), EC 3.6.3.10, 3.6.3.12
   ATP [cytosol] + H2O [cytosol] + Potassium [periplasm] => ADP [cytosol] + H+ [cytosol] + Potassium [cytosol] + Phosphate [cytosol]
   Genes: (k141_368_4 and k141_825_115) or (k141_368_4 and k141_368_5 and k141_825_115) or (k141_825_115 and k141_825_116 and k141_825_117) or (k141_368_5 and k141_825_115 and k141_825_116 and k141_825_120)
   Rhea 16777, 16778; MetaNetX MNXR100657

46. Potassium transport out via proton antiport (periplasm)
   H+ [periplasm] + Potassium [cytosol] => H+ [cytosol] + Potassium [periplasm]
   Genes: k141_303_21 or k141_727_14 or k141_857_12
   Rhea 29467, 29468; MetaNetX MNXR100939

47. Potassium transport in via proton symport (periplasm)
   H+ [periplasm] + Potassium [periplasm] => H+ [cytosol] + Potassium [cytosol]
   Genes: k141_303_30 or k141_358_82 or k141_358_92 or k141_825_119 or k141_825_188 or (k141_303_31 and k141_358_92)
   Rhea 28490, 28491; MetaNetX MNXR100951

48. Nickle (Ni+2) ABC transporter (periplasm), EC 3.6.3.24
   ATP [cytosol] + H2O [cytosol] + Nickel [cytosol] => ADP [cytosol] + H+ [cytosol] + Nickel [periplasm] + Phosphate [cytosol]
   Genes: k141_812_55
   Rhea 15557, 15558; MetaNetX MNXR101955

49. Nickel (+2) transport in via permease (no H+)
   Nickel [periplasm] => Nickel [cytosol]
   Genes: k141_825_171
   Rhea 29831, 29832; MetaNetX MNXR101958

50. Nickel transport via ABC system (uptake, periplasm), EC 3.6.3.24
   ATP [cytosol] + H2O [cytosol] + Nickel [periplasm] => ADP [cytosol] + H+ [cytosol] + Nickel [cytosol] + Phosphate [cytosol]
   Genes: k141_266_139 or k141_294_154 or k141_298_15 or k141_798_38
   Rhea 15557, 15558; MetaNetX MNXR101959

51. Zinc (Zn+2) ABC transporter, efflux (periplasm), EC 3.6.3.5
   ATP [cytosol] + H2O [cytosol] + Zinc [cytosol] => ADP [cytosol] + H+ [cytosol] + Phosphate [cytosol] + Zinc [periplasm]
   Genes: k141_812_55
   Rhea 20621, 20622; MetaNetX MNXR105277

52. Zinc (Zn+2) transport via ABC system (periplasm), EC 3.6.3.5
   ATP [cytosol] + H2O [cytosol] + Zinc [periplasm] => ADP [cytosol] + H+ [cytosol] + Phosphate [cytosol] + Zinc [cytosol]
   Genes: k141_107_21 or k141_873_4 or (k141_107_21 and k141_652_33)
   Rhea 29795, 29796; MetaNetX MNXR105281

Genes: k141_358_66, k141_549_19, k141_812_55, k141_825_249, k141_849_36, k141_798_38, k141_825_171, k141_547_60, k141_825_33, k141_727_39, k141_727_40, k141_714_115, k141_141_5, k141_652_33, k141_177_40, k141_294_154, k141_534_18, k141_8_3, k141_368_4, k141_825_115, k141_368_5, k141_825_116, k141_825_117, k141_825_120, k141_303_30, k141_358_82, k141_358_92, k141_825_119, k141_825_188, k141_303_31, k141_303_21, k141_727_14, k141_857_12, k141_303_3, k141_812_31, k141_358_80, k141_107_21, k141_873_4, k141_605_22, k141_818_71, k141_897_50, k141_266_139, k141_298_15, k141_812_44, k141_281_13, k141_281_14, k141_281_15, k141_471_35, k141_598_8, k141_857_49

Subsystem: Inorganic Ion Transport and Metabolism